Basal transcription factors - Methanothermobacter sp. THM-2
KEGG pathway metj03022
Organism: Methanothermobacter sp. THM-2 (Prokaryotes > Archaea > Methanobacteriota > Methanothermobacter)
Derived from the reference map by orthology, which does not show that the pathway is active here.
Only part of this genome's gene assignments is listed here.
Class: Genetic Information Processing > Transcription

[Genes]
tfe (FZP68_05935): transcription initiation factor TFIIE subunit alpha [K03136]
